AGORA 1.03 Yersinia enterocolitica subsp. enterocolitica 8081: Citric acid cycle
Organism: Yersinia enterocolitica subsp. enterocolitica 8081
23 reactions and 36 genes.

reaction | equation | compartment | EC | gene rule | PMID
ACONT: Aconitase | Citrate <=> Isocitrate | cytosol | 4.2.1.3 | 393305.7.peg.2124 or 393305.7.peg.799 | -
ACONTb: aconitase (half-reaction B, Isocitrate hydro-lyase) | cis-Aconitate + H2O <=> Isocitrate | cytosol | 4.2.1.3 | g.26596.CDS.389 or (unknown gene and g.26596.CDS.2892) | -
ICDHy: Isocitrate Dehydrogenase (NADP) | Isocitrate + NADP+ => 2-Oxoglutarate + CO2 + NADPH | cytosol | - | 393305.7.peg.1871 | -
r0163c: 2-oxoglutarate dehydrogenase | 2-Oxoglutarate + H+ + Thiamine diphosphate => 3-Carboxy-1-hydroxypropyl-ThPP + CO2 | cytosol | - | g.26596.CDS.3764 | -
3CARLPDH: 3-Carboxy-1-hydroxypropyl-ThPP:lipoamide | 3-Carboxy-1-hydroxypropyl-ThPP + lipoamide <=> S-Succinyldihydrolipoamide + Thiamine diphosphate | cytosol | - | g.26596.CDS.3764 | -
ICL: Isocitrate lyase | Isocitrate => glyoxylate + Succinate | cytosol | 4.1.3.1 | 393305.7.peg.4128 or 393305.7.peg.4129 | -
SUCD1: succinate dehydrogenase | FAD + Succinate <=> FADH2 + Fumarate | cytosol | 1.3.5.1 | g.26596.CDS.3676 or g.26596.CDS.3503 or (unknown gene and (g.26596.CDS.266 or g.26596.CDS.3854) and (g.26596.CDS.3994 or g.26596.CDS.772)) or g.26596.CDS.929 or g.26596.CDS.265 | -
FRD2: fumarate reductase | Fumarate + Menaquinol 8 => Menaquinone 8 + Succinate | cytosol | - | (393305.7.peg.3133 and 393305.7.peg.3134 and 393305.7.peg.3135 and 393305.7.peg.3136) or (393305.7.peg.458 and 393305.7.peg.459) | -
SUCDimq: succinate dehydrogenase (irreversible) (menaquinone8) | Menaquinone 8 + Succinate => Fumarate + Menaquinol 8 | cytosol | - | (393305.7.peg.3133 and 393305.7.peg.3134 and 393305.7.peg.3135 and 393305.7.peg.3136) or (393305.7.peg.458 and 393305.7.peg.459) | -
FRD3: fumarate reductase | 2-Demethylmenaquinol 8 + Fumarate => 2-Demethylmenaquinone 8 + Succinate | cytosol | 1.3.99.1 | (393305.7.peg.3133 and 393305.7.peg.3134 and 393305.7.peg.3135 and 393305.7.peg.3136) or (393305.7.peg.458 and 393305.7.peg.459) | -
SUCDi: succinate dehydrogenase (irreversible) | Ubiquinone-8 + Succinate => Fumarate + Ubiquinol-8 | cytosol | - | (393305.7.peg.3133 and 393305.7.peg.3134 and 393305.7.peg.3135 and 393305.7.peg.3136) or (393305.7.peg.458 and 393305.7.peg.459) | -
FRD7: fumarate reductase | Fumarate + Ubiquinol-8 => Ubiquinone-8 + Succinate | cytosol | - | - | -
SUCOAS: succinyl-CoA synthetase (ADP-forming) | ATP + CoA + Succinate <=> ADP + phosphate + Succinyl-CoA | cytosol | 6.2.1.5 | 393305.7.peg.3129 or 393305.7.peg.3130 | -
r0556ci: succinyl-CoA:enzyme N6-(dihydrolipoyl)lysine S-succinyltransferase, irreversible | dihydrolipoamide + Succinyl-CoA => S-Succinyldihydrolipoamide + CoA | cytosol | - | g.26596.CDS.3252 | -
FUM: Fumarase | Fumarate + H2O <=> (S)-malate(2-) | cytosol | 4.2.1.2 | 393305.7.peg.2179 or 393305.7.peg.4296 or 393305.7.peg.911 | -
MDH: Malate Dehydrogenase | (S)-malate(2-) + NAD+ <=> H+ + NADH + Oxaloacetate | cytosol | 1.1.1.299, 1.1.1.37 | 393305.7.peg.510 | -
OAACLi: ITP oxaloacetate carboxy lyase adding ITP phosphoenolpyruvate forming, irreversible | ITP(3-) + Oxaloacetate => CO2 + IDP(3-) + Phosphoenolpyruvate | cytosol | - | g.26596.CDS.175 | -
OAASr: Oxaloacetate synthase, reversible | Citrate + CoA + H+ <=> Acetyl-CoA + H2O + Oxaloacetate | cytosol | - | 393305.7.peg.3137 | -
PPCK: phosphoenolpyruvate carboxykinase | ATP + Oxaloacetate => ADP + CO2 + Phosphoenolpyruvate | cytosol | 4.1.1.49 | 393305.7.peg.4243 | -
ME1: malic enzyme (NAD) | (S)-malate(2-) + NAD+ => CO2 + NADH + pyruvate | cytosol | 1.1.1.38, 1.1.1.39 | g.26596.CDS.2267 | -
ACONTa: aconitase (half-reaction A, Citrate hydro-lyase) | Citrate <=> cis-Aconitate + H2O | cytosol | 4.2.1.3 | g.26596.CDS.389 or (unknown gene and g.26596.CDS.2892) | -
CITL: Citrate Lyase | Citrate => acetate + Oxaloacetate | cytosol | 4.1.3.6 | g.26596.CDS.2899 or g.26596.CDS.2029 or g.26596.CDS.2835 | -
SUCD4: succinate dehyrdogenase | FADH2 + Ubiquinone-8 <=> FAD + Ubiquinol-8 | cytosol | - | ((g.26596.CDS.266 or g.26596.CDS.3854) and (g.26596.CDS.3994 or g.26596.CDS.772)) or g.26596.CDS.3676 or g.26596.CDS.3503 | -